AGORA2 Acinetobacter baumannii AB5256: Vitamin B2 metabolism
Organism: Acinetobacter baumannii AB5256
13 reactions and 14 genes.

- D-ribulose 5-phosphate(2-) → 3,4-dihydroxy-2-butanone 4-phosphate + Formate + H+ in the cytosol. 3,4-Dihydroxy-2-butanone-4-phosphate synthase (EC 4.1.99.12), encoded by 1116235.3."1520_6.peg or 1116235.3.465_6".peg. MetaNetX MNXR26412.
- 4-(1-D-Ribitylamino)-5-aminouracil + 3,4-dihydroxy-2-butanone 4-phosphate → 6,7-Dimethyl-8-(1-D-ribityl)lumazine + 2 H2O + phosphate in the cytosol. riboflavin synthase (EC 2.5.1.9), encoded by 1116235.3.466_8.peg. MetaNetX MNXR82301.
- 2 6,7-Dimethyl-8-(1-D-ribityl)lumazine → 4-(1-D-Ribitylamino)-5-aminouracil + Riboflavin in the cytosol. riboflavin synthase (EC 2.5.1.9), encoded by 1116235.3.1333_10.peg. MetaNetX MNXR84099.
- ATP + Riboflavin → ADP + FMN + H+ in the cytosol. Riboflavin Kinase (EC 2.7.1.26), encoded by 1116235.3.777_17_19.peg. KEGG R00549; MetaNetX MNXR103429.
- ATP + FMN + H+ → FAD + Diphosphate in the cytosol. FMN Adenylyltransferase (EC 2.7.7.2), encoded by 1116235.3.777_17_19.peg. Rhea 17240; KEGG R00161; MetaNetX MNXR95501.
- FMN + H+ + NADH → Reduced FMN + NAD+ in the cytosol. FMN reductase (EC 1.5.1.29), encoded by H022_RS0102085. MetaNetX MNXR69003.
- 2,5-Diamino-6-(ribosylamino)-4-(3H)-pyrimidinone 5-phosphate + H2O + H+ → 5-Amino-6-(5-phosphoribosylamino)uracil + Ammonium in the cytosol. diaminohydroxyphosphoribosylaminopryrimidine deaminase (25drapp) (EC 3.5.4.26), encoded by 1116235.3.1335_2_5.peg.
- 5-Amino-6-(5-phosphoribosylamino)uracil + H+ + NADPH → 5-Amino-6-(5-phosphoribitylamino)uracil + NADP+ in the cytosol. 5-amino-6-(5-phosphoribosylamino)uracil reductase (EC 1.1.1.193), encoded by 1116235.3.1335_2_5.peg. MetaNetX MNXR745.
- 5-Amino-6-(5-phosphoribitylamino)uracil + H2O → 4-(1-D-Ribitylamino)-5-aminouracil + phosphate in the cytosol. pyrimidine phosphatase (EC 3.1.3.-), no gene assigned. MetaNetX MNXR4352.
- GTP + 3 H2O → 2,5-Diamino-6-hydroxy-4-(5-phosphoribosylamino)-pyrimidine + Formate + 2 H+ + Diphosphate in the cytosol. GTP cyclohydrolase II (EC 3.5.4.25), encoded by 1116235.3."179.peg or 1116235.3.465_6.peg or 1116235.3.951".peg. MetaNetX MNXR2835.
- 2,5-Diamino-6-hydroxy-4-(5-phosphoribosylamino)-pyrimidine + H2O + H+ → 5-Amino-6-(5-phosphoribosylamino)uracil + Ammonium in the cytosol. diaminohydroxyphosphoribosylaminopyrimidine deaminase (EC 3.5.4.26), encoded by H022_RS0107120 and H022_RS0107120. MetaNetX MNXR82287.
- ATP + GTP → AMP + Guanosine 3-diphosphate 5-triphosphate + H+ in the cytosol. GTP diphosphokinase (EC 2.7.6.5), encoded by H022_RS0105230 or H022_RS0101375. MetaNetX MNXR69192.
- H2O + NMN → phosphate + N-Ribosylnicotinamide in the cytosol. 5-Nucleotidase (dTMP) (EC 3.1.3.35, 3.1.3.5, 3.1.3.89), encoded by H022_RS0111310. MetaNetX MNXR15016.

Genes: 1116235.3.1335_2_5.peg, 1116235.3."1520_6.peg, 1116235.3.465_6".peg, H022_RS0107120, 1116235.3.777_17_19.peg, H022_RS0102085, 1116235.3."179.peg, 1116235.3.465_6.peg, 1116235.3.951".peg, H022_RS0105230, H022_RS0101375, H022_RS0111310, 1116235.3.466_8.peg, 1116235.3.1333_10.peg